One subsystem of Lactobacillus plantarum strain Nizo3894 (Tjmoutinho/Lactobacillus), a genome-scale metabolic model of Lactiplantibacillus plantarum: 4 reactions and 6 genes.
The model file names no subsystems; reactions are grouped by the subsystem or pathway that their identifiers have in BiGG, VMH, KEGG or MetaCyc, so a group may be only a fragment of its pathway.

1. Palmitoyl-CoA:retinol O-acyltransferase, EC 2.3.1.76
   Palmitoyl-CoA + Retinol <=> CoA + Retinol palmitate  (cytosol)
   Genes: 1590_._223_._peg_._2096

2. Acyl-CoA:retinol O-acyltransferase, EC 2.3.1.76
   Retinol + Acyl-CoA <=> CoA + H+ + Retinyl ester  (cytosol)
   Genes: 1590_._223_._peg_._2096

3. Retinol:NAD+ oxidoreductase, EC 1.1.1.1, 1.1.1.105
   NAD + Retinol <=> NADH + H+ + Retinal  (cytosol)
   Genes: 1590_._223_._peg_._1345 or 1590_._223_._peg_._2446 or 1590_._223_._peg_._2607 or 1590_._223_._peg_._345 or 1590_._223_._peg_._38

4. Palmitoyl-CoA:retinol O-acyltransferase, EC 2.3.1.76
   Palmitoyl-CoA + 11-cis-Retinol <=> CoA + 11-cis-Retinyl palmitate  (cytosol)
   Genes: 1590_._223_._peg_._2096

Genes: 1590_._223_._peg_._2096, 1590_._223_._peg_._1345, 1590_._223_._peg_._2446, 1590_._223_._peg_._2607, 1590_._223_._peg_._345, 1590_._223_._peg_._38

Subsystem: Retinol metabolism